Alanine, aspartate and glutamate metabolism in an organism or community that the file does not name
Subsystem of model_Cauris2020 (icakin/Candidas), a genome-scale metabolic model of an organism or community that the file does not name. It holds 30 reactions and 26 genes.

1. 2 H2O + NADP+ + (S)-1-Pyrroline-5-carboxylate <=> NADPH + L-Glutamate + H+, EC 1.2.1.88
   C00006_NADP+ + C03912_(S)-1-Pyrroline-5-carboxylate + 2 C00001 <=> C00005_NADPH + C00080_H+ + C00025_L-Glutamate  (cytoplasmic)
   Genes: XP_025339420.1

2. L-Glutamate + NADP+ + H2O <=> 2-Oxoglutarate + Ammonia + NADPH + H+, EC 1.4.1.4, 1.4.1.3, 1.4.1.13
   C00025_L-Glutamate + C00006_NADP+ + C00001 <=> C00014_Ammonia + C00005_NADPH + C00026_2-Oxoglutarate + C00080_H+  (cytoplasmic)
   Genes: XP_025335158.1 or XP_025337716.1

3. 2 L-Glutamate + NADP+ <=> L-Glutamine + 2-Oxoglutarate + NADPH + H+, EC 1.4.1.13
   2 C00025_L-Glutamate + C00006_NADP+ <=> C00005_NADPH + C00026_2-Oxoglutarate + C00064_L-Glutamine + C00080_H+  (cytoplasmic)
   Genes: XP_025335158.1

4. L-Glutamate + NAD+ + H2O <=> 2-Oxoglutarate + Ammonia + NADH + H+, EC 1.4.1.2, 1.4.1.3, 1.4.1.14
   C00003_NAD+ + C00025_L-Glutamate + C00001 <=> C00014_Ammonia + C00026_2-Oxoglutarate + C00004_NADH + C00080_H+  (cytoplasmic)
   Genes: XP_025339257.1

5. 2 H2O + NAD+ + (S)-1-Pyrroline-5-carboxylate <=> NADH + L-Glutamate + H+, EC 1.2.1.88
   C00003_NAD+ + C03912_(S)-1-Pyrroline-5-carboxylate + 2 C00001 <=> C00004_NADH + C00080_H+ + C00025_L-Glutamate  (cytoplasmic)
   Genes: XP_025339420.1

6. L-Glutamine + D-Fructose 6-phosphate <=> L-Glutamate + D-Glucosamine 6-phosphate, EC 2.6.1.16
   C00064_L-Glutamine + C00085_D-Fructose 6-phosphate <=> C00352_D-Glucosamine 6-phosphate + C00025_L-Glutamate  (cytoplasmic)
   Genes: XP_025338502.1

7. 4-Aminobutanoate + 2-Oxoglutarate <=> Succinate semialdehyde + L-Glutamate, EC 2.6.1.19
   C00026_2-Oxoglutarate + C00334_4-Aminobutanoate <=> C00232_Succinate semialdehyde + C00025_L-Glutamate  (cytoplasmic)
   Genes: XP_025334557.1 or XP_025334918.1

8. ATP + L-Glutamate + Ammonia => ADP + Orthophosphate + L-Glutamine, EC 6.3.1.2
   C00014_Ammonia + C00002_ATP + C00025_L-Glutamate => C00008_ADP + C00064_L-Glutamine + C00009_Orthophosphate  (cytoplasmic)
   Genes: XP_025334396.1

9. L-Glutamine + 5-Phospho-alpha-D-ribose 1-diphosphate + H2O => 5-Phosphoribosylamine + Diphosphate + L-Glutamate, EC 2.4.2.14
   C00064_L-Glutamine + C00119_5-Phospho-alpha-D-ribose 1-diphosphate + C00001 => C00025_L-Glutamate + C03090_5-Phosphoribosylamine + C00013_Diphosphate  (cytoplasmic)
   Genes: XP_025337387.1

10. L-Glutamate => 4-Aminobutanoate + CO2, EC 4.1.1.15
   C00025_L-Glutamate => C00334_4-Aminobutanoate + C00011  (cytoplasmic)
   Genes: XP_025338113.1 or XP_025338709.1

11. 4-Aminobutanoate + Pyruvate <=> Succinate semialdehyde + L-Alanine, EC 2.6.1.96
   C00334_4-Aminobutanoate + C00022_Pyruvate <=> C00232_Succinate semialdehyde + C00041_L-Alanine  (cytoplasmic)

12. L-Alanine + Glyoxylate <=> Pyruvate + Glycine, EC 2.6.1.44
   C00048_Glyoxylate + C00041_L-Alanine <=> C00037_Glycine + C00022_Pyruvate  (cytoplasmic)

13. Succinate semialdehyde + NADP+ + H2O => Succinate + NADPH + H+, EC 1.2.1.79, 1.2.1.16
   C00232_Succinate semialdehyde + C00006_NADP+ + C00001 => C00005_NADPH + C00042_Succinate + C00080_H+  (cytoplasmic)
   Genes: XP_025335906.1 or XP_025338598.1

14. Succinate semialdehyde + NAD+ + H2O => Succinate + NADH + H+, EC 1.2.1.24, 1.2.1.16
   C00232_Succinate semialdehyde + C00003_NAD+ + C00001 => C00004_NADH + C00042_Succinate + C00080_H+  (cytoplasmic)
   Genes: XP_025335906.1 or XP_025338598.1

15. N-Acetylaspartylglutamylglutamate + H2O <=> N-Acetylaspartylglutamate + L-Glutamate, EC 3.4.17.21
   C20776_N-Acetylaspartylglutamylglutamate + C00001 <=> C00025_L-Glutamate + C12270_N-Acetylaspartylglutamate  (cytoplasmic)
   Genes: XP_025337643.1 or XP_025337972.1

16. N-Acetylaspartylglutamate + H2O <=> N-Acetyl-L-aspartate + L-Glutamate, EC 3.4.17.21
   C12270_N-Acetylaspartylglutamate + C00001 <=> C00025_L-Glutamate + C01042_N-Acetyl-L-aspartate  (cytoplasmic)
   Genes: XP_025337643.1 or XP_025337972.1

17. L-Aspartate + 2-Oxoglutarate <=> Oxaloacetate + L-Glutamate, EC 2.6.1.1
   C00049_L-Aspartate + C00026_2-Oxoglutarate <=> C00036_Oxaloacetate + C00025_L-Glutamate  (cytoplasmic)

18. 2-Oxosuccinamate + H2O <=> Oxaloacetate + Ammonia, EC 3.1.2.21, 3.1.2.14
   C02362_2-Oxosuccinamate + C00001 <=> C00014_Ammonia + C00036_Oxaloacetate  (cytoplasmic)
   Genes: XP_025338426.1

19. ATP + L-Aspartate + Ammonia => AMP + Diphosphate + L-Asparagine, EC 6.3.1.1, 6.3.5.4
   C00049_L-Aspartate + C00014_Ammonia + C00002_ATP => C00152_L-Asparagine + C00020_AMP + C00013_Diphosphate  (cytoplasmic)
   Genes: XP_025337486.1 or XP_025337925.1

20. N6-(1,2-Dicarboxyethyl)-AMP <=> Fumarate + AMP, EC 4.3.2.2
   C03794_N6-(1,2-Dicarboxyethyl)-AMP <=> C00020_AMP + C00122_Fumarate  (cytoplasmic)
   Genes: XP_025334858.1

21. N-(L-Arginino)succinate <=> Fumarate + L-Arginine, EC 4.3.2.1
   C03406_N-(L-Arginino)succinate <=> C00062_L-Arginine + C00122_Fumarate  (cytoplasmic)
   Genes: XP_025336141.1

22. L-Asparagine + H2O => L-Aspartate + Ammonia, EC 3.5.5.4, 3.5.1.1, 3.5.1.38
   C00152_L-Asparagine + C00001 => C00049_L-Aspartate + C00014_Ammonia  (cytoplasmic)
   Genes: XP_025338622.1

23. ATP + L-Citrulline + L-Aspartate => AMP + Diphosphate + N-(L-Arginino)succinate, EC 6.3.4.5
   C00049_L-Aspartate + C00002_ATP + C00327_L-Citrulline => C00020_AMP + C03406_N-(L-Arginino)succinate + C00013_Diphosphate  (cytoplasmic)
   Genes: XP_025337665.1

24. Carbamoyl phosphate + L-Aspartate => Orthophosphate + N-Carbamoyl-L-aspartate, EC 2.1.3.2
   C00049_L-Aspartate + C00169_Carbamoyl phosphate => C00438_N-Carbamoyl-L-aspartate + C00009_Orthophosphate  (cytoplasmic)
   Genes: XP_025336102.1

25. GTP + IMP + L-Aspartate => GDP + Orthophosphate + N6-(1,2-Dicarboxyethyl)-AMP, EC 6.3.4.4
   C00049_L-Aspartate + C00044_GTP + C00130_IMP => C03794_N6-(1,2-Dicarboxyethyl)-AMP + C00035_GDP + C00009_Orthophosphate  (cytoplasmic)
   Genes: XP_025339288.1

26. ATP + L-Aspartate + L-Glutamine + H2O => AMP + Diphosphate + L-Asparagine + L-Glutamate, EC 6.3.5.4
   C00049_L-Aspartate + C00002_ATP + C00064_L-Glutamine + C00001 => C00152_L-Asparagine + C00020_AMP + C00025_L-Glutamate + C00013_Diphosphate  (cytoplasmic)
   Genes: XP_025337486.1 or XP_025337925.1

27. L-Glutamine + H2O => L-Glutamate + Ammonia, EC 4.3.3.6, 6.3.5.13, 1.4.1.14, 1.4.1.13, 6.3.4.2, 4.3.2.10, 1.4.7.1, 3.5.1.38, 6.3.5.2, 6.3.5.4
   C00064_L-Glutamine + C00001 => C00014_Ammonia + C00025_L-Glutamate  (cytoplasmic)
   Genes: XP_025336102.1 or XP_025337064.1

28. L-Glutamine + H2O => L-Glutamate + Ammonia, EC 6.3.4.2, 4.3.2.10, 6.3.5.5
   C00001 + C00064_L-Glutamine => C00025_L-Glutamate + C00014_Ammonia  (mitochondria)
   Genes: XP_025336102.1 or XP_025337064.1

29. L-Alanine + 2-Oxoglutarate <=> Pyruvate + L-Glutamate, EC 2.6.1.2
   C00041_L-Alanine + C00026_2-Oxoglutarate <=> C00025_L-Glutamate + C00022_Pyruvate  (mitochondria)
   Genes: XP_025338220.1

30. L-Aspartate + 2-Oxoglutarate <=> Oxaloacetate + L-Glutamate, EC 2.6.1.1
   C00049_L-Aspartate + C00026_2-Oxoglutarate <=> C00025_L-Glutamate + C00036_Oxaloacetate  (mitochondria)